One subsystem of Gut microbiome atlas model msp_0821, a genome-scale metabolic model of [Firmicutes] bacterium CAG:313 (metagenomic species pangenome msp_0821): 5 reactions.
The model file names no subsystems; reactions are grouped by the subsystem or pathway that their identifiers have in BiGG, VMH, KEGG or MetaCyc, so a group may be only a fragment of its pathway.

- Phosphate + H+ + Propionyl-CoA <=> CoA + Propionyl phosphate in the cytosol. acetyl-CoA:phosphate acetyltransferase (EC 2.3.1.8), no gene assigned.
- ADP + Propionyl phosphate => ATP + H+ + Propionate in the cytosol. ATP:acetate phosphotransferase (EC 2.7.2.1, 2.7.2.15), no gene assigned.
- H2O + 1-Aminocyclopropane-1-carboxylate => NH3 + 2-Oxobutyrate in the cytosol. 1-Aminocyclopropane-1-carboxylate endolyase (deaminating) (EC 3.5.99.7), no gene assigned.
- NADH + H+ + 2-Oxobutyrate => NAD + 2-Hydroxybutyrate in the cytosol. 2-Hydroxybutyrate:NAD+ oxidoreductase (EC 1.1.1.27), no gene assigned.
- Acetate + Acetoacetyl-CoA <=> Acetyl-CoA + Acetoacetate in the cytosol. Acetoacetyl-CoA:acetate CoA-transferase (EC 2.8.3.8), no gene assigned.

Subsystem: Propanoate metabolism